One subsystem of 359786.13 (emmamglass/PATHGENN), a genome-scale metabolic model of Staphylococcus aureus subsp. aureus JH9: 13 reactions and 21 genes.
The model file names no subsystems; reactions are grouped by the subsystem or pathway that their identifiers have in BiGG, VMH, KEGG or MetaCyc, so a group may be only a fragment of its pathway.
The model names genes by KEGG entries, such as scv:A4G25_04595. These are probably homologs, not this organism's own genes.

1. Protein-N(pai)-phosphohistidine:sugar N(pai)-phosphotransferase, EC 2.7.1.69
   beta-Lactose + Protein N-pros-phosphohistidine <-> Lactose-6-phosphate + Protein histidine  (cytosol)
   Genes: scv:A4G25_04595 or sac:SACOL2181 or sau:SA1993

2. Lactose 6-phosphate 6-phosphogalactohydrolase, EC 3.2.1.85
   H2O + Lactose-6-phosphate <-> 6-Phospho-D-galactose + beta-D-Glucose  (cytosol)
   Genes: sau:SA1991

3. D-Galactose 6-phosphate ketol-isomerase, EC 5.3.1.26
   6-Phospho-D-galactose <-> D-Tagatose 6-phosphate  (cytosol)
   Genes: sau:SA1997 or sau:SA1996

4. CTP:D-Tagatose 6-phosphate 1-phosphotransferase, EC 2.7.1.11
   D-Tagatose 6-phosphate + CTP <-> D-Tagatose 1,6-biphosphate + H+ + CDP  (cytosol)
   Genes: sah:SaurJH1_1789

5. ITP:D-Tagatose 6-phosphate 1-phosphotransferase, EC 2.7.1.11
   ITP + D-Tagatose 6-phosphate <-> H+ + IDP + D-Tagatose 1,6-biphosphate  (cytosol)
   Genes: sah:SaurJH1_1789

6. UTP:D-Tagatose 6-phosphate 1-phosphotransferase, EC 2.7.1.11
   UTP + D-Tagatose 6-phosphate <-> UDP + H+ + D-Tagatose 1,6-biphosphate  (cytosol)
   Genes: sah:SaurJH1_1789

7. ATP:D-tagatose-6-phosphate 1-phosphotransferase, EC 2.7.1.11, 2.7.1.144, 2.7.1.56
   ATP + D-Tagatose 6-phosphate <-> ADP + H+ + D-Tagatose 1,6-biphosphate  (cytosol)
   Genes: sah:SaurJH1_1789 or sau:SA1995

8. D-Tagatose 1,6-Bisphosphate D-Glyceraldehyde-3-Phosphate-Lyase (Glycerone-Phosphate-Forming), EC 4.1.2.40
   D-Tagatose 1,6-biphosphate <-> Glycerone-phosphate + Glyceraldehyde3-phosphate  (cytosol)
   Genes: sau:SA1994

9. Protein-N(pai)-phosphohistidine:sugar N(pai)-phosphotransferase, EC 2.7.1.69
   Dulcose + Protein N-pros-phosphohistidine <-> Galactitol 1-phosphate + Protein histidine  (cytosol)
   Genes: sau:SA0237 or sau:SA0236 or sau:SA0238

10. 4-epimerase, EC 5.1.3.2
   UDP-glucose <-> UDP-galactose  (cytosol)
   Genes: baco:OXB_0094 or sau:SA0157 or sau:SA0123 or dtm:BJL86_2650 or puv:PUV_23990 or nid:NPIRD3C_0021

11. Stachyose Fructohydrolase, EC 3.2.1.26
   Stachyose + H2O <-> Manninotriose + D-Fructose  (cytosol)
   Genes: sau:SA1846

12. Sucrose Alpha-Glucohydrolase, EC 3.2.1.10, 3.2.1.20, 3.2.1.26
   H2O + Sucrose <-> D-Fructose + ALPHA-D-GLUCOSE  (cytosol)
   Genes: sau:SA1846 or dco:SAMEA4475696_1400 or sah:SaurJH1_1595

13. Raffinose Fructohydrolase, EC 3.2.1.26
   Melitose + H2O <-> Melibiose + D-Fructose  (cytosol)
   Genes: sau:SA1846

Genes: scv:A4G25_04595, sac:SACOL2181, sau:SA1993, baco:OXB_0094, sau:SA0157, sau:SA0123, dtm:BJL86_2650, puv:PUV_23990, nid:NPIRD3C_0021, sau:SA0237, sau:SA0236, sau:SA0238, sau:SA1846, dco:SAMEA4475696_1400, sah:SaurJH1_1595, sah:SaurJH1_1789, sau:SA1995, sau:SA1991, sau:SA1997, sau:SA1996, sau:SA1994

Subsystem: Galactose metabolism